De Novo Triacylglycerol Biosynthesis TG(a-21:0/i-21:0/13:0) (PW164605)

Organism: Bos taurus
Category: Metabolic
Propagated by homology from PW039554

Summary:
A triglyceride (TG, triacylglycerol, TAG, or triacylglyceride) is an ester derived from glycerol and three fatty acids. Triglycerides are the main constituents of body fat in humans and other animals, as well as vegetable fat. They are also present in the blood to enable the bidirectional transference of adipose fat and blood glucose from the liver, and are a major component of human skin oils. (Wikipedia) De novo biosynthesis of triglycerides is also known as the phosphatidic acid pathway, and it is mainly associated with the liver and adipose tissue. All membrane-localized enzymes are coloured dark green in the image. First, dihydroxyacetone phosphate (or glycerone phosphate) from glycolysis is used by the cytosolic enzyme glycerol-3-phosphate dehydrogenase [NAD(+)] to synthesize sn-glycerol 3-phosphate. Second, the mitochondrial outer membrane enzyme glycerol-3-phosphate acyltransferase esterifies an acyl-group to the sn-1 position of sn-glycerol 3-phosphate to form 1-acyl-sn-glycerol 3-phosphate (lysophosphatidic acid or LPA). The next three steps are localized to the endoplasmic reticulum membrane. The enzyme 1-acyl-sn-glycerol-3-phosphate acyltransferase converts LPA into phosphatidic acid (1,2-diacyl-sn-glycerol 3-phosphate) by esterifying an acyl-group to the sn-2 position of the glycerol backbone. Next, magnesium-dependent phosphatidate phosphatase catalyzes the conversion of phosphatidic acid into diacylglycerol. Last, the enzyme diacylglycerol O-acyltransferase synthesizes triacylglycerol from diacylglycerol and a fatty acyl-CoA.

Reactions among these elements:
1. Dihydroxyacetone phosphate + NADH => Glycerol 3-phosphate + NAD; enzyme: Glycerol-3-phosphate dehydrogenase [NAD(+)], cytoplasmic (GPD1)
2. Anteisoheneicosanoyl-CoA + Glycerol 3-phosphate => Coenzyme A + LysoPA(a-21:0/0:0); enzyme: Glycerol-3-phosphate acyltransferase (GNPAT)
3. LysoPA(a-21:0/0:0) + Isoheneicosanoyl-CoA => Coenzyme A + PA(a-21:0/i-21:0); enzyme: 1-Acyl-sn-glycerol-3-phosphate acyltransferase (AGPAT1)
4. PA(a-21:0/i-21:0) + Water => DG(a-21:0/i-21:0/0:0) + Phosphate; enzyme: Phosphatidate phosphatase
5. DG(a-21:0/i-21:0/0:0) + Tridecanoyl-CoA => TG(a-21:0/i-21:0/13:0) + Coenzyme A; enzyme: Diacylglycerol O-acyltransferase

Proteins:
Glycerol-3-phosphate dehydrogenase [NAD(+)], cytoplasmic (GPD1, Q5EA88)

Metabolites:
Anteisoheneicosanoyl-CoA; Coenzyme A; DG(a-21:0/i-21:0/0:0); Dihydroxyacetone phosphate; Glycerol 3-phosphate; Hydrogen Ion; Isoheneicosanoyl-CoA; LysoPA(a-21:0/0:0); NAD; NADH; PA(a-21:0/i-21:0); Phosphate; TG(a-21:0/i-21:0/13:0); Tridecanoyl-CoA; Water